1134454.3 (emmamglass/PATHGENN): Arginine and proline metabolism
Organism: Cutibacterium acnes HL096PA1
31 reactions and 33 genes.
The model file names no subsystems; reactions are grouped by the subsystem or pathway that their identifiers have in BiGG, VMH, KEGG or MetaCyc, so a group may be only a fragment of its pathway.
Gene identifiers with a prefix, such as lagg:B0E33_10030, appear to be sequence matches in KEGG and can belong to other species.

1. 4-Guanidinobutanamide amidohydrolase, EC 3.5.1.4
   4-Guanidinobutanamide + H2O -> 4-Guanidinobutanoate + NH3  (cytosol)
   Genes: lagg:B0E33_10030 or vei:Veis_0353 or bsed:DN745_04490 or pac:PPA2054 or pak:HMPREF0675_5120

2. L-Arginine:4-Aminobutanoate Amidinotransferase, EC 2.1.4.1
   GABA + L-Arginine <-> 4-Guanidinobutanoate + Ornithine  (cytosol)
   Genes: pak:HMPREF0675_3699

3. Ornithine Decarboxylase, EC 4.1.1.17
   Ornithine + H+ -> Putrescine + CO2  (cytosol)
   Genes: nsh:GXM_10276

4. Acetyl-Coa:Putrescine N-Acetyltransferase, EC 2.3.1.57
   Acetyl-CoA + Putrescine -> N-Acetylputrescine + CoA + H+  (cytosol)
   Genes: pnu:Pnuc_1664

5. N-Acetylputrescine:oxygen, EC 1.4.3.4
   N-Acetylputrescine + H2O + O2 -> NH3 + H2O2 + N4-Acetylaminobutanal  (cytosol)
   Genes: pak:HMPREF0675_3297

6. N4-Acetylaminobutanal:NAD+ oxidoreductase, EC 1.2.1.3
   N4-Acetylaminobutanal + H2O + NAD <-> 4-Acetamidobutanoate + NADH + 2 H+  (cytosol)
   Genes: sld:T261_0279

7. L-Ornithine Ammonia-Lyase (Cyclizing; L-Proline-Forming), EC 4.3.1.12
   Ornithine -> L-Proline + NH3  (cytosol)
   Genes: car:cauri_1343

8. L-proline:(acceptor) oxidoreductase, EC 1.5.99.8
   L-Proline + A <-> 1-Pyrroline-5-carboxylate + AH2  (cytosol)
   Genes: pach:PAGK_1509 or brn:D1F64_02990

9. 1-pyrroline-5-carboxylate reductase, EC 1.5.1.2
   NADP + L-Proline <-> NADPH + 2 H+ + 1-Pyrroline-5-carboxylate  (cytosol)
   Genes: pac:PPA0319 or acij:JS278_00711

10. 1-pyrroline-5-carboxylate reductase, EC 1.5.1.2
   NAD + L-Proline <-> NADH + 2 H+ + 1-Pyrroline-5-carboxylate  (cytosol)
   Genes: pac:PPA0319 or acij:JS278_00711

11. Proline Racemase, EC 5.1.1.4
   L-Proline -> D-Proline  (cytosol)
   Genes: hdi:HDIA_0807

12. 5-Aminopentanoate:lipoate oxidoreductase (cyclizing), EC 1.21.4.1
   (R)-Lipoic acid + 5-Aminopentanoate <-> D-Proline + Dihydrolipoate  (cytosol)
   Genes: pak:HMPREF0675_5353

13. rxn05776, EC 3.4.11.5
   L-Proline -> H2O  (cytosol)
   Genes: rle:pRL100270 or pak:HMPREF0675_3989

14. Carbamoyl-phosphate:L-ornithine carbamoyltransferase, EC 2.1.3.3
   Ornithine + Carbamoylphosphate -> Citrulline + Phosphate + H+  (cytosol)
   Genes: pac:PPA0584 or pach:PAGK_1546

15. 2-N-acetyl-L-ornithine:L-glutamate N-acetyltransferase, EC 2.3.1.35
   L-Glutamate + N-Acetylornithine <-> Ornithine + N-Acetyl-L-glutamate  (cytosol)
   Genes: pak:HMPREF0675_4394

16. ACETYLGLUTKIN-RXN, EC 2.7.2.8
   ATP + N-Acetyl-L-glutamate <-> ADP + n-acetylglutamyl-phosphate  (cytosol)
   Genes: pac:PPA1348

17. N-Acetyl-G-Glutamyl-Phosphate Reductase, Irreversible, Mitochondrial, EC 1.2.1.38
   n-acetylglutamyl-phosphate + NADPH + H+ <-> 2-Acetamido-5-oxopentanoate + NADP + Phosphate  (cytosol)
   Genes: pak:HMPREF0675_4395

18. 2-N-acetyl-L-ornithine:2-oxoglutarate 5-aminotransferase, EC 2.6.1.11
   N-Acetylornithine + 2-Oxoglutarate <-> L-Glutamate + 2-Acetamido-5-oxopentanoate  (cytosol)
   Genes: pach:PAGK_0834

19. L-Glutamate 5-semialdehyde:NAD+ oxidoreductase, EC 1.2.1.88, 1.5.1.12
   L-Glutamate5-semialdehyde + H2O + NAD <-> NADH + L-Glutamate + 2 H+  (cytosol)
   Genes: pach:PAGK_1509 or brn:D1F64_02990

20. Amino-Acid N-Acetyltransferase, EC 2.3.1.1
   Acetyl-CoA + L-Glutamate -> N-Acetyl-L-glutamate + CoA + H+  (cytosol)
   Genes: pos:DT070_16340 or vbo:CKY39_00080 or pak:HMPREF0675_4394

21. ATP-L-glutamate 5-phosphotransferase, EC 2.7.2.11
   ATP + L-Glutamate <-> L-Glutamyl 5-phosphate + ADP  (cytosol)
   Genes: pak:HMPREF0675_3898

22. Glutamate-5-Semialdehyde Dehydrogenase, Glyoxysome, EC 1.2.1.41
   NADPH + H+ + L-Glutamyl 5-phosphate -> NADP + Phosphate + L-Glutamate5-semialdehyde  (cytosol)
   Genes: pak:HMPREF0675_3899

23. L-erythro-4-Hydroxyglutamate:NAD+ oxidoreductase, EC 1.5.1.12, 1.5.99.8
   4-Hydroxy-L-glutamate + NADH + 2 H+ <-> L-4-Hydroxyglutamatesemialdehyde + H2O + NAD  (cytosol)
   Genes: pach:PAGK_1509 or brn:D1F64_02990

24. Creatinine iminohydrolase, EC 3.5.4.1, 3.5.4.21
   Creatinine + H2O + H+ <-> N-Methylhydantoin + NH3  (cytosol)
   Genes: sfa:Sfla_2548

25. 4-Aminobutyraldehyde:NAD+ oxidoreductase, EC 1.2.1.3
   4-Aminobutanal + H2O + NADP <-> NADPH + 2 H+ + GABA  (cytosol)
   Genes: sld:T261_0279

26. 1-pyrroline dehydrogenase, EC 1.2.1.-, 1.2.1.19, 1.2.1.3
   H2O + NAD + 4-Aminobutanal <-> NADH + 2 H+ + GABA  (cytosol)
   Genes: sld:T261_0279

27. ARGININE-DEIMINASE-RXN, EC 3.5.3.6
   H2O + L-Arginine -> NH3 + Citrulline  (cytosol)
   Genes: pak:HMPREF0675_3644

28. Urea-1-carboxylate amidohydrolase, EC 3.5.1.54
   Allophanate + H2O + 3 H+ -> 2 CO2 + 2 NH3  (cytosol)
   Genes: acb:A1S_1269

29. rxn05124, EC 1.4.3.-, 1.4.3.M3
   gamma-L-Glutamylputrescine + H2O + O2 -> gamma-glutamyl-gamma-butyraldehyde + NH3 + H2O2  (cytosol)
   Genes: bac:BamMC406_5161

30. HPROa, EC 1.5.1.2
   trans-4-Hydroxy-L-proline + NAD <-> NADH + 2 H+ + 3-Hydroxy-L-1-pyrroline-5-carboxylate  (cytosol)
   Genes: pac:PPA0319 or acij:JS278_00711

31. L-hydroxyproline dehydrogenase (NADP), EC 1.5.1.2
   NADP + trans-4-Hydroxy-L-proline <-> NADPH + 2 H+ + 3-Hydroxy-L-1-pyrroline-5-carboxylate  (cytosol)
   Genes: pac:PPA0319 or acij:JS278_00711

Genes: lagg:B0E33_10030, vei:Veis_0353, bsed:DN745_04490, pac:PPA2054, pak:HMPREF0675_5120, nsh:GXM_10276, pak:HMPREF0675_5353, pach:PAGK_1509, brn:D1F64_02990, pos:DT070_16340, vbo:CKY39_00080, pak:HMPREF0675_4394, hdi:HDIA_0807, sfa:Sfla_2548, car:cauri_1343, pak:HMPREF0675_3699, pak:HMPREF0675_4395, pak:HMPREF0675_3898, rle:pRL100270, pak:HMPREF0675_3989, sld:T261_0279, pak:HMPREF0675_3899, pac:PPA0584, pach:PAGK_1546, pak:HMPREF0675_3297, pak:HMPREF0675_3644, acb:A1S_1269, pac:PPA1348, bac:BamMC406_5161, pach:PAGK_0834, pnu:Pnuc_1664, pac:PPA0319, acij:JS278_00711